AraGEM (desmondlun/MOST): Limonene and pinene degradation
Organism: Arabidopsis thaliana
11 reactions and 86 genes.

1. aldehyde dehydrogenase, mitochondrial (ALDH3) (R06366_c), EC 1.2.1.3
   Perillyl aldehyde + H2O_c + NAD+ → Perillic acid + NADH + H+_c  (cytosol)
   Genes: ALDH2B7 or ALDH7B4 or ALDH2B4 or ALDH3I1

2. cytochrome P450, putative (R06404_c), EC 1.14.-.-
   alpha-Pinene + Oxygen_c + H+_c → Pinocarveol + H2O_c  (cytosol)
   Genes: CYP78A8 or CYP86A4 or CYP77B1 or CYP71A18 or CYP71B28 or CYP71B29 or CYP78A5 or CYP71A12 or CYP71A13 or LYC or CYP90D1 or CYP71B16 or CYP71B17 or CYP71B19 or CYP71B21 or CYP71B22 or CYP71B23 or CYP71B3 or CYP71B24 or CYP71B25 or CYP71B4 or CYP71B26 or CYP71B34 or CYP71B35 or CYP71B36 or PAD3 or BR6OX2 or CYP71B38 or BT2 or CYP76G1 or CYP71B5 or CYP71B30P or CYP71B31 or CYP94D2 or DES-1-LIKE or CYP71A19 or CYP71A20 or CYP705A2 or CYP705A3 or CYP82C4 or FAH1 or ROT3 or CYP81H1 or CYP81D5 or CYP81D4 or CYP81D3 or CYP81D2 or CYP81D8 or CYP81F3 or CYP81F4 or CYP91A2 or CYP84A4 or CYP77A9 or CYP77A4 or CPD or CYP78A7 or CYP86B1 or CYP71A15 or CYP71A14 or CYP71B11 or CYP71B12 or CYP71B13 or CYP71B14 or CYP81D1 or BR6OX1 or CYP71A16 or CYP96A4 or LUT2 or CYP81F2 or CYP71B10 or CYP86A1

3. enoyl-CoA hydratase/isomerase family protein (R06411_c), EC 4.2.1.17
   cis-2-Methyl-5-isopropylhexa-2,5-dienoyl-CoA + H2O_c → 3-Hydroxy-2,6-dimethyl-5-methylene-heptanoyl-CoA  (cytosol)
   Genes: MFP2 or ECHIA or AT4G16800 or AIM1

4. ketose-bisphosphate aldolase class-II family protein (R06413_c), EC 1.1.-.-
   3-Hydroxy-2,6-dimethyl-5-methylene-heptanoyl-CoA + NAD+ → 2,6-Dimethyl-5-methylene-3-oxo-heptanoyl-CoA + NADH + H+_c  (cytosol)
   Genes: AT1G18270 or AT3G03330 or IBR1

5. branched chain alpha-keto acid dehydrogenase E2 subunit (din3) (R06414_c), EC 2.3.1.-
   2,6-Dimethyl-5-methylene-3-oxo-heptanoyl-CoA + CoA_c → 3-Isopropylbut-3-enoyl-CoA + Propanoyl-CoA  (cytosol)
   Genes: CTF7

6. acyl-CoA thioesterase family protein (R06415_c), EC 3.1.2.-
   3-Isopropylbut-3-enoyl-CoA + H2O_c → 3-Isopropylbut-3-enoic acid + CoA_c  (cytosol)
   Genes: FATB or FaTA or AT4G00520

7. enoyl-CoA hydratase/isomerase family protein (R06412_c), EC 4.2.1.17
   trans-2-Methyl-5-isopropylhexa-2,5-dienoyl-CoA + H2O_c → 3-Hydroxy-2,6-dimethyl-5-methylene-heptanoyl-CoA  (cytosol)
   Genes: MFP2 or ECHIA or AT4G16800 or AIM1

8. ketose-bisphosphate aldolase class-II family protein (R06405_c), EC 1.1.-.-
   Pinocarveol → Pinocarvone + H+_c  (cytosol)
   Genes: AT1G18270 or AT3G03330 or IBR1

9. ketose-bisphosphate aldolase class-II family protein (R06370_c), EC 1.1.-.-
   2-Hydroxy-4-isopropenylcyclohexane-1-carboxyl-CoA + Acceptor → 4-Isopropenyl-2-oxy-cyclohexanecarboxyl-CoA + Reduced acceptor  (cytosol)
   Genes: AT1G18270 or AT3G03330 or IBR1

10. cytochrome P450, putative (R06401_c), EC 1.14.-.-
   alpha-Pinene + Reduced acceptor → Myrtenol + H2O_c + Acceptor  (cytosol)
   Genes: CYP78A8 or CYP86A4 or CYP77B1 or CYP71A18 or CYP71B28 or CYP71B29 or CYP78A5 or CYP71A12 or CYP71A13 or LYC or CYP90D1 or CYP71B16 or CYP71B17 or CYP71B19 or CYP71B21 or CYP71B22 or CYP71B23 or CYP71B3 or CYP71B24 or CYP71B25 or CYP71B4 or CYP71B26 or CYP71B34 or CYP71B35 or CYP71B36 or PAD3 or BR6OX2 or CYP71B38 or BT2 or CYP76G1 or CYP71B5 or CYP71B30P or CYP71B31 or CYP94D2 or DES-1-LIKE or CYP71A19 or CYP71A20 or CYP705A2 or CYP705A3 or CYP82C4 or FAH1 or ROT3 or CYP81H1 or CYP81D5 or CYP81D4 or CYP81D3 or CYP81D2 or CYP81D8 or CYP81F3 or CYP81F4 or CYP91A2 or CYP84A4 or CYP77A9 or CYP77A4 or CPD or CYP78A7 or CYP86B1 or CYP71A15 or CYP71A14 or CYP71B11 or CYP71B12 or CYP71B13 or CYP71B14 or CYP81D1 or BR6OX1 or CYP71A16 or CYP96A4 or LUT2 or CYP81F2 or CYP71B10 or CYP86A1

11. ketose-bisphosphate aldolase class-II family protein (R06402_c), EC 1.1.-.-
   Myrtenol + Oxygen_c + Acceptor → Myrtenal + 2 H2O_c + Reduced acceptor  (cytosol)
   Genes: AT1G18270 or AT3G03330 or IBR1